2015_12_10_model (marichards/methanococcus): Methylglyoxal Metabolism
Organism: an organism or community that the file does not name
9 reactions and 3 genes.

1. aldehyde dehydrogenase (glyoxylate, NAD) (rxn05734[c0])
   H2O + NAD + Glyoxalate ⇌ 2 H+ + NADH + Oxalate  (cytosol)

2. D-Fructose 1,6-bisphosphate phosphohydrolase (rxn01491[c0]), EC 3.1.3.68
   H2O + D-fructose-1,6-bisphosphate ⇌ H+ + Phosphate + D-fructose-1-phosphate  (cytosol)

3. D-Fructose-6-phosphate D-glyceraldehyde-3-phosphate-lyase (F6PG3Pl)
   Phosphate + D-fructose-1-phosphate → Glycerone-phosphate + Glyceraldehyde3-phosphate  (cytosol)
   Genes: mmp0293

4. Glycerone-phosphate synthase (GLYPs)
   Pyruvate + Formaldehyde ⇌ CO2 + Glycerone-phosphate  (cytosol)
   Genes: mmp0142

5. 2-Oxopropanal synthase (2OPs)
   Glyceraldehyde3-phosphate ⇌ Phosphate + 2-Oxopropanal  (cytosol)
   Genes: mmp0687

6. 6-Deoxy-5-ketofructose-1-phosphate synthase (Fructose-1,6-bisphosphate utilizing) (DKFPs1)
   D-fructose-1,6-bisphosphate + 2-Oxopropanal → Glyceraldehyde3-phosphate + 6-deoxy-5-ketofructose 1-phosphate  (cytosol)
   Genes: mmp0293

7. 6-Deoxy-5-ketofructose-1-phosphate synthase (Fructose-1-phosphate utilizing) (DKFPs2)
   D-fructose-1-phosphate + 2-Oxopropanal → Glyceraldehyde3-phosphate + 6-deoxy-5-ketofructose 1-phosphate  (cytosol)
   Genes: mmp0293

8. (S)-Lactaldehyde:NADP+ oxidoreductase (rxn01618[c0]), EC 1.2.1.49
   NADP + L-Lactaldehyde ⇌ H+ + NADPH + 2-Oxopropanal  (cytosol)
   KEGG R02260

9. (S)-Lactaldehyde:F420 oxidoreductase (LAFor)
   Coenzyme F420 + L-Lactaldehyde → H+ + Reduced coenzyme F420 + 2-Oxopropanal  (cytosol)

Genes: mmp0293, mmp0687, mmp0142